AGORA 1.03 Aeromonas media WS: Phenylalanine metabolism
Organism: Aeromonas media WS
14 reactions and 19 genes.

reaction | equation | compartment | EC | gene rule | PMID
3-deoxy-D-arabino-heptulosonate 7-phosphate synthetase | D-Erythrose 4-phosphate + H2O + Phosphoenolpyruvate => 2-Dehydro-3-deoxy-D-arabino-heptonate 7-phosphate + phosphate | cytosol | 2.5.1.54 | unknown genes and (g.239700.CDS.3193 or g.239700.CDS.2355 or g.239700.CDS.969 or g.239700.CDS.1949) | -
3-dehydroquinate synthase | 2-Dehydro-3-deoxy-D-arabino-heptonate 7-phosphate => 3-Dehydroquinate + phosphate | cytosol | 4.2.3.4 | g.239700.CDS.3261 | -
3-dehydroquinate dehydratase, irreversible | 3-Dehydroquinate => 3-Dehydroshikimate + H2O | cytosol | 4.2.1.10 | g.239700.CDS.648 | -
shikimate dehydrogenase | 3-Dehydroshikimate + H+ + NADPH <=> NADP+ + Shikimate | cytosol | 1.1.1.25, 1.1.1.282 | g.239700.CDS.2392 | -
shikimate kinase | ATP + Shikimate => ADP + H+ + Shikimate 5-phosphate | cytosol | 2.7.1.71 | g.239700.CDS.3179 | -
3-phosphoshikimate 1-carboxyvinyltransferase | Phosphoenolpyruvate + Shikimate 5-phosphate <=> 5-O-(1-Carboxyvinyl)-3-phosphoshikimate + phosphate | cytosol | 2.5.1.19 | g.239700.CDS.2076 | -
chorismate synthase | 5-O-(1-Carboxyvinyl)-3-phosphoshikimate => chorismate + phosphate | cytosol | 4.2.3.5 | g.239700.CDS.3377 | -
L-arogenate:2-oxoglutarate aminotransferase | L-Arogenate + Oxaloacetate <=> L-aspartate(1-) + Prephenate | cytosol | - | g.239700.CDS.2274 or g.239700.CDS.3550 | -
prephenate dehydratase | H+ + Prephenate => CO2 + H2O + keto-phenylpyruvate | cytosol | 4.2.1.51, 4.2.1.91 | g.239700.CDS.668 | -
Phenylalanine Transaminase | 2-Oxoglutarate + L-phenylalanine <=> L-glutamate(1-) + keto-phenylpyruvate | cytosol | 2.6.1.1, 2.6.1.5, 2.6.1.57 | g.239700.CDS.2274 or (unknown gene and g.239700.CDS.883) or (g.239700.CDS.3783 or g.239700.CDS.2289) | -
Phenylpyruvate:Oxygen Oxidoreductase (Hydroxylating, Decarboxylating) | O2 + keto-phenylpyruvate => 2-Hydroxyphenylacetate + CO2 | cytosol | 1.13.11.27 | g.239700.CDS.1854 or g.239700.CDS.1854 | -
L-Phenylalanine,tetrahydrobiopterin:oxygen oxidoreductase | O2 + L-phenylalanine + 5,6,7,8-tetrahydrobiopterin => 6,7-dihydrobiopterin + H2O + L-tyrosine | cytosol | - | g.239700.CDS.3097 | -
L-Phenylalanine, Tetrahydrobiopterin:Oxygen Oxidoreductase (4-Hydroxylating) | O2 + L-phenylalanine + 5,6,7,8-tetrahydrobiopterin => 4a-hydroxytetrahydrobiopterin + L-tyrosine | cytosol | - | g.239700.CDS.3097 | -
L-Phenylalanine Carboxy-Lyase | H+ + L-phenylalanine => CO2 + 2-phenylethanaminium | cytosol | 4.1.1.28, 4.1.1.53 | g.239700.CDS.683 | -